Methionine Metabolism in an organism or community that the file does not name
Subsystem of GCF_964247825.1 (pascalaldo/bigg_models_data), a genome-scale metabolic model of an organism or community that the file does not name. It holds 20 reactions and 27 genes.
The model file names no subsystems; reactions are grouped by the subsystem or pathway that their identifiers have in BiGG, VMH, KEGG or MetaCyc, so a group may be only a fragment of its pathway.

- Acetyl-CoA + L-Homoserine => O Acetyl L homoserine + Coenzyme A in the cytosol. Homoserine O trans acetylase (EC 2.3.1.31), encoded by CLOINNGCF_964247825_11865 or CLOINNGCF_964247825_15580.
- O Acetyl L homoserine + Methanethiol => Acetate + H+ + L-Methionine in the cytosol. O acetylhomoserine  thiol  lyase (EC 2.5.1.49), encoded by CLOINNGCF_964247825_12050 and CLOINNGCF_964247825_15575.
- O Acetyl L homoserine + L-Cysteine <=> Acetate + L-Cystathionine + H+ in the cytosol. Metb1 (rev) (EC 2.5.1.48), encoded by CLOINNGCF_964247825_20440.
- L-Cystathionine + H2O => L-Homocysteine + Ammonium + Pyruvate in the cytosol. Cystathionine b-lyase (EC 4.4.1.8), encoded by CLOINNGCF_964247825_01065 or CLOINNGCF_964247825_05250 or CLOINNGCF_964247825_16050 or CLOINNGCF_964247825_17975 or CLOINNGCF_964247825_19435.
- S-Adenosyl-L-methionine + L-Homocysteine => S-Adenosyl-L-homocysteine + H+ + L-Methionine in the cytosol. Homocysteine S-methyltransferase (EC 2.1.1.10), encoded by CLOINNGCF_964247825_10065 or CLOINNGCF_964247825_18030.
- S-Adenosyl-L-homocysteine + H2O => Adenine + S-Ribosyl-L-homocysteine in the cytosol. S-adenosylhomocysteine nucleosidase (EC 3.2.2.9), encoded by CLOINNGCF_964247825_01540 or CLOINNGCF_964247825_08360 or CLOINNGCF_964247825_15120.
- S-Ribosyl-L-homocysteine => 4,5-dihydroxy-2,3-pentanedione + L-Homocysteine in the cytosol. S-ribosylhomocysteine cleavage enzyme (EC 4.4.1.21), encoded by CLOINNGCF_964247825_02600.
- 4,5-dihydroxy-2,3-pentanedione => (2R,4S)-2-methyl-2,4-dihydroxydihydrofuran-3-one in the cytosol. 4,5-dihydroxy-2,3-pentanedione cyclization (spontaneous), spontaneous (no gene).
- H2O + (2R,4S)-2-methyl-2,4-dihydroxydihydrofuran-3-one => (2R,4S)-2-methyl-2,3,3,4-tetrahydroxytetrahydrofuran in the cytosol. (2R,4S)-2-methyl-2,3,3,4-tetrahydroxytetrahydrofuran synthesis (spontaneous), spontaneous (no gene).
- 5-Methyltetrahydrofolate + L-Homocysteine => H+ + L-Methionine + 5,6,7,8-Tetrahydrofolate in the cytosol. Methionine synthase (EC 2.1.1.13), encoded by CLOINNGCF_964247825_08585 or CLOINNGCF_964247825_10065 or CLOINNGCF_964247825_10070.
- ATP + H2O + L-Methionine => S-Adenosyl-L-methionine + Phosphate + Diphosphate in the cytosol. Methionine adenosyltransferase (EC 2.5.1.6), encoded by CLOINNGCF_964247825_05295 or CLOINNGCF_964247825_20185.
- S-Adenosyl-L-methionine + Cytosine <=> 5-Methylcytosine + S-Adenosyl-L-homocysteine + H+ in the cytosol. Cytosine 5 methyltransferase (EC 2.1.1.37), encoded by CLOINNGCF_964247825_14670.
- L-Homocysteine + 5 Methyltetrahydropteroyltri L glutamate C25H36N8O12 <=> Tetrahydropteroyltri L glutamate C24H34N8O12 + L-Methionine in the cytosol. MS_1, no gene assigned.
- Hydrogen sulfide + O-Succinyl-L-homoserine <=> H+ + L-Homocysteine + Succinate in the cytosol. O-succinylhomoserine lyase (H2S) (EC 2.5.1.-, 2.5.1.48), encoded by CLOINNGCF_964247825_11865 or CLOINNGCF_964247825_20440.
- O Acetyl L homoserine + Hydrogen sulfide => Acetate + H+ + L-Homocysteine in the cytosol. O acetylhomoserine  thiol  lyase (EC 2.5.1.49), encoded by CLOINNGCF_964247825_11865 or CLOINNGCF_964247825_15575.
- L-Homoserine + Succinyl-CoA => Coenzyme A + O-Succinyl-L-homoserine in the cytosol. Homoserine O-succinyltransferase (EC 2.3.1.46), encoded by CLOINNGCF_964247825_15580.
- L-Cysteine + O-Succinyl-L-homoserine => L-Cystathionine + H+ + Succinate in the cytosol. O-succinylhomoserine lyase (L-cysteine) (EC 2.5.1.48), encoded by CLOINNGCF_964247825_11865 or CLOINNGCF_964247825_15575 or CLOINNGCF_964247825_20440.
- H2O + O-Succinyl-L-homoserine => 2-Oxobutanoate + H+ + Ammonium + Succinate in the cytosol. O succinylhomoserine lyase  elimination   reversible (EC 2.5.1.48, 4.2.99.9), encoded by CLOINNGCF_964247825_20440.
- L-Methionine Sulfoxide + Reduced thioredoxin => H2O + L-Methionine + Oxidized thioredoxin in the cytosol. L-methionine-S-oxide reductase (EC 1.8.4.13, 1.8.4.14), encoded by CLOINNGCF_964247825_04990 or CLOINNGCF_964247825_08835 or CLOINNGCF_964247825_09680 or CLOINNGCF_964247825_12745 or (CLOINNGCF_964247825_04990 and CLOINNGCF_964247825_08835) or (CLOINNGCF_964247825_06765 and CLOINNGCF_964247825_08835) or (CLOINNGCF_964247825_06765 and CLOINNGCF_964247825_12745) or (CLOINNGCF_964247825_08835 and CLOINNGCF_964247825_09680) or (CLOINNGCF_964247825_08835 and CLOINNGCF_964247825_16420) or (CLOINNGCF_964247825_12745 and CLOINNGCF_964247825_16420).
- L-methionine-R-sulfoxide + Reduced thioredoxin => H2O + L-Methionine + Oxidized thioredoxin in the cytosol. L-methionine-R-sulfoxide reductase (EC 1.8.4.14), encoded by CLOINNGCF_964247825_04990 or CLOINNGCF_964247825_06765 or CLOINNGCF_964247825_08835 or CLOINNGCF_964247825_09680 or CLOINNGCF_964247825_12745 or (CLOINNGCF_964247825_06765 and CLOINNGCF_964247825_08835) or (CLOINNGCF_964247825_06765 and CLOINNGCF_964247825_12745) or (CLOINNGCF_964247825_08835 and CLOINNGCF_964247825_16420) or (CLOINNGCF_964247825_12745 and CLOINNGCF_964247825_16420).